Metabolism of other amino acids in Homo sapiens
Subsystem of blankName (saracardoso/Metabolic_Models), a genome-scale metabolic model of Homo sapiens. It holds 12 reactions and 9 genes.

1. MAR07128, EC 2.7.7.4
   ATP + H+ + selenate => adenylylselenate + PPi  (cytosol)
   Genes: PAPSS1 or PAPSS2
   KEGG R04929; MetaNetX MNXR104310, MNXR109227

2. MAR07129, EC 2.7.1.25
   adenylylselenate + ATP => 3-phosphoadenylylselenate + ADP + H+  (cytosol)
   Genes: PAPSS1 or PAPSS2
   KEGG R04928; MetaNetX MNXR109226, MNXR95491

3. MAR07130
   3-phosphoadenylylselenate + NADPH => H+ + NADP+ + PAP + selenite  (cytosol)
   KEGG R04940; MetaNetX MNXR109237

4. MAR07131, EC 1.8.1.9
   4 H+ + 3 NADPH + selenite <=> 3 H2O + 3 NADP+ + selenide  (cytosol)
   Genes: TXNRD2 or TXNRD3 or TXNRD1
   KEGG R03596; MetaNetX MNXR108282

5. MAR07133, EC 4.4.1.16
   alanine + H+ + pyridoxal-phosphate + selenide <=> pyridoxine-phosphate + selenocysteine  (cytosol)
   Genes: SCLY
   KEGG R03599; MetaNetX MNXR104312, MNXR108284

6. MAR07140, EC 2.1.1.9
   H+ + SAH + se-methyl-L-selenocysteine <=> SAM + selenocysteine  (cytosol)
   KEGG R04931; MetaNetX MNXR109228

7. MAR07137, EC 4.4.1.1
   H2O + selenomethionine <=> 2-oxobutyrate + H+ + methaneselenol + NH3  (cytosol)
   Genes: CTH
   KEGG R04770; MetaNetX MNXR109104

8. MAR07141, EC 4.4.1.16
   H2O + se-methyl-L-selenocysteine => H+ + methaneselenol + NH3 + pyruvate  (cytosol)
   Genes: SCLY
   KEGG R09366; MetaNetX MNXR112795

9. MAR07647, EC 1.4.3.3
   D-alanine + H2O + O2 => H+ + H2O2 + NH3 + pyruvate  (peroxisome)
   Genes: DAO
   KEGG R05861; MetaNetX MNXR97134 Closed in the default model.

10. MAR08689, EC 1.4.3.3
   D-arginine + H2O + O2 => 5-guanidino-2-oxopentanoate + H+ + H2O2 + NH3  (peroxisome)
   Genes: DAO
   KEGG R02923; MetaNetX MNXR97151

11. MAR08690, EC 1.4.3.3
   D-ornithine + H2O + O2 => 5-amino-2-oxopentanoic acid + H+ + H2O2 + NH3  (peroxisome)
   Genes: DAO
   KEGG R02457; MetaNetX MNXR97763

12. MAR13083
   H+ + hypotaurine + NADH + O2 => H2O + NAD+ + taurine  (cytosol)
   Genes: FMO1
   Evidence: PMID 32156684 Closed in the default model.

Genes: PAPSS1, PAPSS2, TXNRD2, TXNRD3, TXNRD1, SCLY, CTH, DAO, FMO1